Achromobacter xylosoxidans GCA_001038045.1 (cristalzucsd/Achromobacter_xylosoxidans): Reactions with no subsystem
Organism: Achromobacter xylosoxidans
19 reactions and 9 genes.

1. Superoxide dismutase (SPODMpp), EC 1.15.1.1
   2 H+ + 2 Superoxide anion -> O2 + Hydrogen peroxide  (periplasm)
   Genes: G_KMJ91616__46__1 [KMJ91616.1] or G_KMJ91616__46__1 [KMJ91616.1] or G_KMJ91968__46__1 [KMJ91968.1] or G_KMJ91143__46__1 [KMJ91143.1]
   Rhea 20696, 20699; KEGG R00275; MetaNetX MNXR104498

2. DsbC:glutathione thiotransferase (DSBCGT)
   Protein disulfide isomerase II (oxidized) + 2 Reduced glutathione -> Protein disulfide isomerase II (reduced) + Oxidized glutathione  (periplasm)
   Genes: G_KMJ88617__46__1 [KMJ88617.1]
   MetaNetX MNXR97793

3. NADH peroxidase (NADHPO), EC 1.11.1.1
   H+ + Hydrogen peroxide + NADH -> NAD+ + 2 H2O  (cytoplasm)
   Genes: G_KMJ87917__46__1 [KMJ87917.1]
   Rhea 18510, 18511; KEGG R00090; MetaNetX MNXR101879

4. Aminopeptidase (AMPEP42)
   H2O + L alanylglycine <-> L-Alanine + Glycine  (cytoplasm)

5. E. coli biomass objective function (iML1515) - core - with 75.37 GAM estimate (BIOMASS_core)
   0.000714625 10-Formyltetrahydrofolate [cytoplasm] + 0.000714625 Pyridoxal 5'-phosphate [cytoplasm] + 0.000492846 Two disacharide linked murein units, tripeptide crosslinked tetrapeptide (A2pm->D-ala) (middle of chain) [periplasm] + 0.192098 L-Threonine [cytoplasm] + 0.000714625 Reduced glutathione [cytoplasm] + 0.000714625 Thiamine diphosphate [cytoplasm] + 0.000255337 Nickel [cytoplasm] + 0.000546247 Manganese [cytoplasm] + 2.24322e-05 Molybdopterin guanine dinucleotide [cytoplasm] + 0.000714625 Siroheme [cytoplasm] + 0.279582 L-Serine [cytoplasm] + 0.176177 CTP [cytoplasm] + 0.000894083 Acetyl-CoA [cytoplasm] + 0.237993 L-Arginine [cytoplasm] + 0.315858 L-Aspartate [cytoplasm] + 0.00109567 Two linked disacharide tripeptide murein units (uncrosslinked, middle of chain) [periplasm] + 0.000714625 5-Methyltetrahydrofolate [cytoplasm] + 0.00586762 NAD+ [cytoplasm] + 0.00685773 Magnesium [cytoplasm] + 0.438244 L-Methionine [cytoplasm] + 0.010287 Ammonium [cytoplasm] + 0.000714625 Chorismate [cytoplasm] + 0.000269566 Zinc [cytoplasm] + 0.000714625 Ubiquinol-8 [cytoplasm] + 0.550902 L-Tyrosine [cytoplasm] + 0.0116256 L-Cysteine [cytoplasm] + 0.000714625 S-Adenosyl-L-methionine [cytoplasm] + 0.280834 L-Tryptophan [cytoplasm] + 0.111063 L-Lysine [cytoplasm] + 75.4606 ATP [cytoplasm] + 0.000714625 5,6,7,8-Tetrahydrofolate [cytoplasm] + 0.0197853 DTTP [cytoplasm] + 0.126409 Phosphatidylethanolamine (dihexadecanoyl, n-C16:0) [periplasm] + 0.0303372 Phosphatidylglycerol (dihexadecanoyl, n-C16:0) [periplasm] + 0.302691 Glycogen [cytoplasm] + 0.0417704 DCTP [cytoplasm] + 0.00842653 Cardiolipin (tetrahexadecanoyl, n-C16:0) [periplasm] + 0.000282021 Cardiolipin (tetraoctadec-11-enoyl, n-C18:1) [periplasm] + 0.00423127 Phosphatidylethanolamine (dioctadec-11-enoyl, n-C18:1) [periplasm] + 1.97629e-05 Co2+ [cytoplasm] + 0.0834495 UTP [cytoplasm] + 0.154303 Potassium [cytoplasm] + 0.00530832 Fe2+ [cytoplasm] + 0.0197611 DATP [cytoplasm] + 0.00143246 NADP+ [cytoplasm] + 0.169985 L-Glutamate [cytoplasm] + 0.385286 L-Isoleucine [cytoplasm] + 0.000714625 Heme O [cytoplasm] + 0.00438347 Two linked disacharide tetrapeptide murein units (uncrosslinked, middle of chain) [periplasm] + 0.0839953 L-Glutamine [cytoplasm] + 0.00101551 Phosphatidylglycerol (dioctadec-11-enoyl, n-C18:1) [periplasm] + 0.00617235 Iron (Fe3+) [cytoplasm] + 2.24322e-05 Molybdopterin cytosine dinucleotide [cytoplasm] + 0.166992 L-Alanine [cytoplasm] + 0.537977 L-Phenylalanine [cytoplasm] + 0.000714625 5,10-Methylenetetrahydrofolate [cytoplasm] + 0.000560476 Copper [cytoplasm] + 0.000176253 Undecaprenyl diphosphate [cytoplasm] + 0.0152015 KDO(2)-lipid IV(A) [extracellular] + 70.457 H2O [cytoplasm] + 0.00411464 Calcium [cytoplasm] + 0.0813022 Glycine [cytoplasm] + 9.93425e-05 Malonyl CoA [cytoplasm] + 0.00443805 Two disacharide linked murein units, tetrapeptide corsslinked tetrapeptide (A2pm->D-ala) (middle of chain) [periplasm] + 0.00411464 Chloride [cytoplasm] + 0.00802618 Phosphatidylethanolamine (dihexadec-9enoyl, n-C16:1) [periplasm] + 0.00822014 L-Histidine [cytoplasm] + 2.05534e-05 [2Fe-2S] iron-sulfur cluster [cytoplasm] + 0.000714625 Riboflavin [cytoplasm] + 0.00192628 Phosphatidylglycerol (dihexadec-9-enoyl, n-C16:1) [periplasm] + 0.00342926 Sulfate [cytoplasm] + 0.106617 Putrescine [cytoplasm] + 0.17603 GTP [cytoplasm] + 6.4092e-06 Biotin [cytoplasm] + 0.000714625 Protoheme [cytoplasm] + 0.00107354 NADPH [cytoplasm] + 0.241178 L-Valine [cytoplasm] + 0.319096 L-Proline [cytoplasm] + 5.53361e-06 Molybdate [cytoplasm] + 0.000205534 [4Fe-4S] iron-sulfur cluster [cytoplasm] + 0.000144207 NADH [cytoplasm] + 0.00184585 CoA [cytoplasm] + 0.192098 L-Asparagine [cytoplasm] + 0.315858 L-Leucine [cytoplasm] + 0.00054824 Three disacharide linked murein units (tetrapeptide crosslinked tetrapeptide (A2pm->D-ala) & tetrapeptide corsslinked tetrapeptide (A2pm->D-ala)) (middle of chain) [periplasm] + 0.0417354 DGTP [cytoplasm] + 0.000714625 FAD [cytoplasm] + 0.000314051 Succinyl-CoA [cytoplasm] + 0.000535079 Cardiolipin (tetrahexadec-9-enoyl, n-C16:1) [periplasm] -> 75.3772 H+ [cytoplasm] + 75.3772 ADP [cytoplasm] + 75.3741 Phosphate [cytoplasm] + 0.642056 Diphosphate [cytoplasm]

6. Aminopeptidase (AMPEP122)
   H2O + Ala Gln <-> L-Glutamine + L-Alanine  (cytoplasm)

7. Aminopeptidase (AMPEP52)
   H2O + Ala L glu L <-> L-Glutamate + L-Alanine  (cytoplasm)

8. Aminopeptidase (AMPEP72)
   H2O + Ala His <-> L-Alanine + L-Histidine  (cytoplasm)

9. Aminopeptidase (AMPEP62)
   H2O + Ala Leu <-> L-Alanine + L-Leucine  (cytoplasm)

10. Aminopeptidase (AMPEP22)
   H2O + Ala L Thr L <-> L-Threonine + L-Alanine  (cytoplasm)

11. Aminopeptidase (AMPEP142)
   H2O + Met L ala L <-> L-Methionine + L-Alanine  (cytoplasm)

12. E. coli biomass objective function (iML1515) - WT - with 75.37 GAM estimate (BIOMASS_WT)
   0.000223 10-Formyltetrahydrofolate [cytoplasm] + 0.000223 Pyridoxal 5'-phosphate [cytoplasm] + 0.000605 Two disacharide linked murein units, tripeptide crosslinked tetrapeptide (A2pm->D-ala) (middle of chain) [periplasm] + 0.246506 L-Threonine [cytoplasm] + 0.000223 Adenosylcobalamin [cytoplasm] + 0.000223 Reduced glutathione [cytoplasm] + 0.000223 Thiamine diphosphate [cytoplasm] + 0.000307 Nickel [cytoplasm] + 0.000658 Manganese [cytoplasm] + 7e-06 Molybdopterin guanine dinucleotide [cytoplasm] + 0.000223 Siroheme [cytoplasm] + 0.209684 L-Serine [cytoplasm] + 0.129799 CTP [cytoplasm] + 0.000279 Acetyl-CoA [cytoplasm] + 0.28742 L-Arginine [cytoplasm] + 0.234232 L-Aspartate [cytoplasm] + 0.001345 Two linked disacharide tripeptide murein units (uncrosslinked, middle of chain) [periplasm] + 0.000223 5-Methyltetrahydrofolate [cytoplasm] + 0.001787 NAD+ [cytoplasm] + 0.008253 Magnesium [cytoplasm] + 0.149336 L-Methionine [cytoplasm] + 0.012379 Ammonium [cytoplasm] + 0.000223 Chorismate [cytoplasm] + 0.000324 Zinc [cytoplasm] + 0.000223 Ubiquinol-8 [cytoplasm] + 0.133993 L-Tyrosine [cytoplasm] + 0.088988 L-Cysteine [cytoplasm] + 0.000223 S-Adenosyl-L-methionine [cytoplasm] + 0.055234 L-Tryptophan [cytoplasm] + 0.333448 L-Lysine [cytoplasm] + 75.5522 ATP [cytoplasm] + 0.000223 5,6,7,8-Tetrahydrofolate [cytoplasm] + 0.024805 DTTP [cytoplasm] + 0.044164 Phosphatidylethanolamine (dihexadecanoyl, n-C16:0) [periplasm] + 0.010599 Phosphatidylglycerol (dihexadecanoyl, n-C16:0) [periplasm] + 0.154187 Glycogen [cytoplasm] + 0.025612 DCTP [cytoplasm] + 0.002944 Cardiolipin (tetrahexadecanoyl, n-C16:0) [periplasm] + 0.00118 Cardiolipin (tetraoctadec-11-enoyl, n-C18:1) [periplasm] + 0.008151 Core oligosaccharide lipid A [extracellular] + 0.017704 Phosphatidylethanolamine (dioctadec-11-enoyl, n-C18:1) [periplasm] + 2.4e-05 Co2+ [cytoplasm] + 0.140101 UTP [cytoplasm] + 0.18569 Potassium [cytoplasm] + 0.006388 Fe2+ [cytoplasm] + 0.024805 DATP [cytoplasm] + 0.000112 NADP+ [cytoplasm] + 0.255712 L-Glutamate [cytoplasm] + 0.006744 Spermidine [cytoplasm] + 0.282306 L-Isoleucine [cytoplasm] + 0.000223 Heme O [cytoplasm] + 0.005381 Two linked disacharide tetrapeptide murein units (uncrosslinked, middle of chain) [periplasm] + 0.255712 L-Glutamine [cytoplasm] + 0.004249 Phosphatidylglycerol (dioctadec-11-enoyl, n-C18:1) [periplasm] + 0.007428 Iron (Fe3+) [cytoplasm] + 7e-06 Molybdopterin cytosine dinucleotide [cytoplasm] + 0.499149 L-Alanine [cytoplasm] + 0.180021 L-Phenylalanine [cytoplasm] + 0.000223 5,10-Methylenetetrahydrofolate [cytoplasm] + 0.000223 2-Demethylmenaquinol 8 [cytoplasm] + 0.000674 Copper [cytoplasm] + 3e-06 Lipoate (protein bound) [cytoplasm] + 5.5e-05 Undecaprenyl diphosphate [cytoplasm] + 70.0288 H2O [cytoplasm] + 0.004952 Calcium [cytoplasm] + 0.595297 Glycine [cytoplasm] + 3.1e-05 Malonyl CoA [cytoplasm] + 0.005448 Two disacharide linked murein units, tetrapeptide corsslinked tetrapeptide (A2pm->D-ala) (middle of chain) [periplasm] + 0.000223 Menaquinol 8 [cytoplasm] + 0.004952 Chloride [cytoplasm] + 0.03435 Phosphatidylethanolamine (dihexadec-9enoyl, n-C16:1) [periplasm] + 0.092056 L-Histidine [cytoplasm] + 2.5e-05 [2Fe-2S] iron-sulfur cluster [cytoplasm] + 0.000223 Riboflavin [cytoplasm] + 0.008244 Phosphatidylglycerol (dihexadec-9-enoyl, n-C16:1) [periplasm] + 0.004126 Sulfate [cytoplasm] + 0.03327 Putrescine [cytoplasm] + 0.209121 GTP [cytoplasm] + 2e-06 Biotin [cytoplasm] + 0.000223 Protoheme [cytoplasm] + 0.000335 NADPH [cytoplasm] + 0.411184 L-Valine [cytoplasm] + 0.214798 L-Proline [cytoplasm] + 7e-06 Molybdate [cytoplasm] + 0.000248 [4Fe-4S] iron-sulfur cluster [cytoplasm] + 4.5e-05 NADH [cytoplasm] + 0.000168 CoA [cytoplasm] + 0.234232 L-Asparagine [cytoplasm] + 0.437778 L-Leucine [cytoplasm] + 0.000223 Enterochelin [cytoplasm] + 0.000673 Three disacharide linked murein units (tetrapeptide crosslinked tetrapeptide (A2pm->D-ala) & tetrapeptide corsslinked tetrapeptide (A2pm->D-ala)) (middle of chain) [periplasm] + 0.025612 DGTP [cytoplasm] + 0.000223 FAD [cytoplasm] + 9.8e-05 Succinyl-CoA [cytoplasm] + 0.00229 Cardiolipin (tetrahexadec-9-enoyl, n-C16:1) [periplasm] -> 75.3772 H+ [cytoplasm] + 75.3772 ADP [cytoplasm] + 75.3732 Phosphate [cytoplasm] + 0.749831 Diphosphate [cytoplasm]

13. Aminopeptidase (AMPEP92)
   H2O + Gly Met <-> L-Methionine + Glycine  (cytoplasm)

14. Aminopeptidase (AMPEP32)
   H2O + Gly Gln <-> L-Glutamine + Glycine  (cytoplasm)

15. DsbD reductase (DSBDR)
   Fused thiol:disulfide interchange protein (oxidized) + Reduced thioredoxin -> Fused thiol:disulfide interchange protein (reduced) + Oxidized thioredoxin  (cytoplasm)
   Genes: G_KMJ87721__46__1 [KMJ87721.1] and G_KMJ88405__46__1 [KMJ88405.1]
   MetaNetX MNXR97794

16. Glutaredoxin reductase (GRXR), EC 1.8.4.2
   2 Reduced glutathione + Glutaredoxin (oxidized) -> Glutaredoxin (reduced) + Oxidized glutathione  (cytoplasm)
   Genes: G_KMJ88405__46__1 [KMJ88405.1]
   MetaNetX MNXR100431

17. DsbG:glutathione thiotransferase (DSBGGT)
   Periplasmic disulfide isomerase/thiol-disulphide oxidase (oxidized) + 2 Reduced glutathione -> Oxidized glutathione + Periplasmic disulfide isomerase/thiol-disulphide oxidase (reduced)  (periplasm)
   Genes: G_KMJ90608__46__1 [KMJ90608.1]
   MetaNetX MNXR97795

18. Pyruvate oximation (PYROXIMA)
   Pyruvate + H+ + Hydroxylamine -> H2O + Pyruvic oxime  (periplasm)
   Genes: none (spontaneous)

19. Pyruvic oxime dioxygenase (POD)
   O2 + Pyruvic oxime -> Pyruvate + 2 H+ + Nitrite  (periplasm)
   Genes: G_KMJ88732__46__1 [KMJ88732.1]